target_model_Cluster22_nrps (kaist-sbml/gem): tRNA Charging
Organism: an organism or community that the file does not name
18 reactions and 25 genes.

reaction | equation | compartment | EC | gene rule | PMID
ALATRS: Alanyl-tRNA synthetase | ATP + L-Alanine + tRNA(Ala) → L-Alanyl-tRNA(Ala) + Diphosphate + AMP | cytoplasm | 6.1.1.7 | SAP1_RS35300 | -
ARGTRS: Arginyl-tRNA synthetase | tRNA(Arg) + ATP + L-Arginine → Diphosphate + L-Arginyl-tRNA(Arg) + AMP | cytoplasm | 6.1.1.19 | SAP1_RS24600 | -
ASPTRS: Aspartyl-tRNA synthetase | L-Aspartate + tRNA(Asp) + ATP → L-Aspartyl-tRNA(Asp) + Diphosphate + AMP | cytoplasm | 6.1.1.12, 6.1.1.23 | SAP1_RS22790 | -
CYSTRS: Cysteinyl-tRNA synthetase | L-Cysteine + tRNA(Cys) + ATP → Diphosphate + L-Cysteinyl-tRNA(Cys) + AMP | cytoplasm | 6.1.1.15, 6.1.1.16 | SAP1_RS20555 or SAP1_RS34245 | -
GLYTRS: Glycyl-tRNA synthetase | tRNA(Gly) + Glycine + ATP → AMP + Diphosphate + Glycyl-tRNA(Gly) | cytoplasm | 6.1.1.14 | SAP1_RS29155 | -
HISTRS: Histidyl-tRNA synthetase | L-Histidine + tRNA(His) + ATP → Diphosphate + L-Histidyl-tRNA(His) + AMP | cytoplasm | 6.1.1.21 | SAP1_RS35270 | -
ILETRS: Isoleucyl-tRNA synthetase | tRNA(Ile) + ATP + L-Isoleucine → Diphosphate + L-Isoleucyl-tRNA(Ile) + AMP | cytoplasm | 6.1.1.5 | SAP1_RS31640 | -
LEUTRS: Leucyl-tRNA synthetase | L-Leucine + tRNA(Leu) + ATP → AMP + L-Leucyl-tRNA(Leu) + Diphosphate | cytoplasm | 6.1.1.4 | SAP1_RS28405 | -
LYSTRS: Lysyl-tRNA synthetase | ATP + tRNA(Lys) + L-Lysine → Diphosphate + AMP + L-Lysine-tRNA (Lys) | cytoplasm | 6.1.1.6 | SAP1_RS24605 or SAP1_RS31135 or SAP1_RS37570 or SAP1_RS24210 | -
METTRS: Methionyl-tRNA synthetase | ATP + L-Methionine + tRNA(Met) → L-Methionyl-tRNA (Met) + Diphosphate + AMP | cytoplasm | 6.1.1.10 | SAP1_RS22835 | -
FMETTRS: Methionyl-tRNA formyltransferase | 10-Formyltetrahydrofolate + L-Methionyl-tRNA (Met) → N-Formylmethionyl-tRNA + 5,6,7,8-Tetrahydrofolate + H+ | cytoplasm | 2.1.2.9 | SAP1_RS35440 | -
PHETRS: Phenylalanyl-tRNA synthetase | tRNA(Phe) + ATP + L-Phenylalanine → L-Phenylalanyl-tRNA(Phe) + Diphosphate + AMP | cytoplasm | 6.1.1.20 | SAP1_RS34725 and SAP1_RS34720 | -
PROTRS: Prolyl-tRNA synthetase | L-Proline + tRNA(Pro) + ATP → Diphosphate + L-Prolyl-tRNA(Pro) + AMP | cytoplasm | 6.1.1.15 | SAP1_RS13385 | -
SERTRS: Seryl-tRNA synthetase | tRNA(Ser) + L-Serine + ATP → Diphosphate + AMP + L-Seryl-tRNA(Ser) | cytoplasm | 6.1.1.11 | SAP1_RS22020 or SAP1_RS12035 | -
THRTRS: Threonyl-tRNA synthetase | L-Threonine + ATP + tRNA(Thr) → Diphosphate + L-Threonyl-tRNA(Thr) + AMP | cytoplasm | 6.1.1.3 | SAP1_RS35155 | -
TRPTRS: Tryptophanyl-tRNA synthetase | L-Tryptophan + ATP + tRNA(Trp) → Diphosphate + AMP + L-Tryptophanyl-tRNA(Trp) | cytoplasm | 6.1.1.2 | SAP1_RS17740 or SAP1_RS24470 | -
TYRTRS: tyrosyl-tRNA synthetase | tRNA(Tyr) + ATP + L-Tyrosine → L-Tyrosyl-tRNA(Tyr) + Diphosphate + AMP | cytoplasm | 6.1.1.1 | SAP1_RS33295 | -
VALTRS: Valyl-tRNA synthetase | tRNA(Val) + ATP + L-Valine → Diphosphate + L-Valyl-tRNA(Val) + AMP | cytoplasm | 6.1.1.9 | SAP1_RS28205 or SAP1_RS31640 | -